Lipoic acid metabolism - Chlamydia trachomatis RC-F/69
KEGG pathway ctcf00785
Organism: Chlamydia trachomatis RC-F/69 (Prokaryotes > Bacteria > Chlamydiota > Chlamydia)
Projected from a reference pathway through KEGG orthologs, so not all of it need apply to this organism.
Class: Metabolism > Metabolism of cofactors and vitamins

[Pyruvate oxidation, pyruvate => acetyl-CoA (module M00307, complete in this genome)]
(1) Pyruvate + Thiamin diphosphate => 2-(alpha-Hydroxyethyl)thiamine diphosphate. Pyruvate + Thiamin diphosphate <=> 2-(alpha-Hydroxyethyl)thiamine diphosphate + CO2 (R00014, EC 1.2.4.1). Catalysed by pyruvate dehydrogenase E1 component subunit alpha: CTRC69_01280; pyruvate dehydrogenase E1 component subunit beta: CTRC69_01285.
(2) 2-(alpha-Hydroxyethyl)thiamine diphosphate + Enzyme N6-(lipoyl)lysine <=> [Dihydrolipoyllysine-residue acetyltransferase] S-acetyldihydrolipoyllysine + Thiamin diphosphate (R03270, EC 1.2.4.1). Catalysed by pyruvate dehydrogenase E1 component subunit alpha: CTRC69_01280; pyruvate dehydrogenase E1 component subunit beta: CTRC69_01285.
(3) [Dihydrolipoyllysine-residue acetyltransferase] S-acetyldihydrolipoyllysine => Acetyl-CoA + Enzyme N6-(dihydrolipoyl)lysine. Acetyl-CoA + Enzyme N6-(dihydrolipoyl)lysine <=> CoA + [Dihydrolipoyllysine-residue acetyltransferase] S-acetyldihydrolipoyllysine (R02569, EC 2.3.1.12). Catalysed by pyruvate dehydrogenase E2 component (dihydrolipoyllysine-residue acetyltransferase): CTRC69_01290.
- Alternative to steps 1-3: Pyruvate => Acetyl-CoA. Pyruvate + CoA + NAD+ <=> Acetyl-CoA + CO2 + NADH + H+ (R00209, EC 1.2.1.104). Catalysed by pyruvate dehydrogenase E1 component subunit alpha: CTRC69_01280; pyruvate dehydrogenase E1 component subunit beta: CTRC69_01285; dihydrolipoyl dehydrogenase: CTRC69_02955; pyruvate dehydrogenase E2 component (dihydrolipoyllysine-residue acetyltransferase): CTRC69_01290.
(4) Enzyme N6-(dihydrolipoyl)lysine <=> Enzyme N6-(lipoyl)lysine. Enzyme N6-(dihydrolipoyl)lysine + NAD+ <=> Enzyme N6-(lipoyl)lysine + NADH + H+ (R07618, EC 1.8.1.4). Catalysed by dihydrolipoyl dehydrogenase: CTRC69_02955.

[Lipoic acid biosynthesis, plants and bacteria, octanoyl-ACP => dihydrolipoyl-E2/H (module M00881, partly present)]
(1) Octanoyl-[acp] => [Lipoyl-carrier protein E2]-N6-octanoyl-L-lysine. Reaction R12427. No gene is listed for this step.
(2) [Lipoyl-carrier protein E2]-N6-octanoyl-L-lysine => Enzyme N6-(dihydrolipoyl)lysine. [Lipoyl-carrier protein E2]-N6-octanoyl-L-lysine + [Fe-S] cluster scaffold protein carrying a [4Fe-4S]2+ cluster + 2 S-Adenosyl-L-methionine + 2 Reduced [2Fe-2S] ferredoxin + 8 H+ <=> Enzyme N6-(dihydrolipoyl)lysine + [Fe-S] cluster scaffold protein + 2 Hydrogen sulfide + 4 Fe2+ + 2 L-Methionine + 2 5'-Deoxyadenosine + 2 Oxidized [2Fe-2S] ferredoxin (R12423, EC 2.8.1.8). Catalysed by lipoyl synthase: CTRC69_02960.
(3) From the substrate of step 1: Octanoyl-[acp] => [Glycine cleavage system H]-N6-octanoyl-L-lysine. Reaction R12428. No gene is listed for this step.
(4) [Glycine cleavage system H]-N6-octanoyl-L-lysine => Dihydrolipoylprotein. [Glycine cleavage system H]-N6-octanoyl-L-lysine + [Fe-S] cluster scaffold protein carrying a [4Fe-4S]2+ cluster + 2 S-Adenosyl-L-methionine + 2 Reduced [2Fe-2S] ferredoxin + 8 H+ <=> Dihydrolipoylprotein + [Fe-S] cluster scaffold protein + 2 Hydrogen sulfide + 4 Fe2+ + 2 L-Methionine + 2 5'-Deoxyadenosine + 2 Oxidized [2Fe-2S] ferredoxin (R12424, EC 2.8.1.8). Catalysed by lipoyl synthase: CTRC69_02960.

[Further reactions]
- Dihydrolipoylprotein <=> Lipoylprotein. Dihydrolipoylprotein + NAD+ <=> Lipoylprotein + NADH + H+ (R03815, EC 1.8.1.4). Catalysed by dihydrolipoyl dehydrogenase: CTRC69_02955.
- 2-Oxoglutarate + Thiamin diphosphate => 3-Carboxy-1-hydroxypropyl-ThPP. 2-Oxoglutarate + Thiamin diphosphate <=> 3-Carboxy-1-hydroxypropyl-ThPP + CO2 (R00621, EC 1.2.4.2). Catalysed by 2-oxoglutarate dehydrogenase E1 component: sucA (CTRC69_00290).
- 3-Carboxy-1-hydroxypropyl-ThPP + Enzyme N6-(lipoyl)lysine <=> [Dihydrolipoyllysine-residue succinyltransferase] S-succinyldihydrolipoyllysine + Thiamin diphosphate (R03316, EC 1.2.4.2). Catalysed by 2-oxoglutarate dehydrogenase E1 component: sucA.
- Links Thiamin diphosphate + 3-Methyl-2-oxobutanoic acid and 2-Methyl-1-hydroxypropyl-ThPP. 3-Methyl-2-oxobutanoic acid + Thiamin diphosphate <=> 2-Methyl-1-hydroxypropyl-ThPP + CO2 (R07599, EC 1.2.4.4). Catalysed by 2-oxoisovalerate dehydrogenase E1 component: CTRC69_01790.
- Links 2-Methyl-1-hydroxypropyl-ThPP + Enzyme N6-(lipoyl)lysine and Thiamin diphosphate + [Dihydrolipoyllysine-residue (2-methylpropanoyl)transferase] S-(2-methylpropanoyl)dihydrolipoyllysine. 2-Methyl-1-hydroxypropyl-ThPP + Enzyme N6-(lipoyl)lysine <=> [Dihydrolipoyllysine-residue (2-methylpropanoyl)transferase] S-(2-methylpropanoyl)dihydrolipoyllysine + Thiamin diphosphate (R07600, EC 1.2.4.4). Catalysed by 2-oxoisovalerate dehydrogenase E1 component: CTRC69_01790.
- Links Thiamin diphosphate + 4-Methyl-2-oxopentanoate and 3-Methyl-1-hydroxybutyl-ThPP. 4-Methyl-2-oxopentanoate + Thiamin diphosphate <=> 3-Methyl-1-hydroxybutyl-ThPP + CO2 (R07601, EC 1.2.4.4). Catalysed by 2-oxoisovalerate dehydrogenase E1 component: CTRC69_01790.
- Links 3-Methyl-1-hydroxybutyl-ThPP + Enzyme N6-(lipoyl)lysine and Thiamin diphosphate + [Dihydrolipoyllysine-residue (2-methylpropanoyl)transferase] S-(3-methylbutanoyl)dihydrolipoyllysine. 3-Methyl-1-hydroxybutyl-ThPP + Enzyme N6-(lipoyl)lysine <=> [Dihydrolipoyllysine-residue (2-methylpropanoyl)transferase] S-(3-methylbutanoyl)dihydrolipoyllysine + Thiamin diphosphate (R07602, EC 1.2.4.4). Catalysed by 2-oxoisovalerate dehydrogenase E1 component: CTRC69_01790.
- Links Thiamin diphosphate + (S)-3-Methyl-2-oxopentanoic acid and 2-Methyl-1-hydroxybutyl-ThPP. (S)-3-Methyl-2-oxopentanoic acid + Thiamin diphosphate <=> 2-Methyl-1-hydroxybutyl-ThPP + CO2 (R07603, EC 1.2.4.4). Catalysed by 2-oxoisovalerate dehydrogenase E1 component: CTRC69_01790.
- Links 2-Methyl-1-hydroxybutyl-ThPP + Enzyme N6-(lipoyl)lysine and Thiamin diphosphate + [Dihydrolipoyllysine-residue (2-methylpropanoyl)transferase] S-(2-methylbutanoyl)dihydrolipoyllysine. 2-Methyl-1-hydroxybutyl-ThPP + Enzyme N6-(lipoyl)lysine <=> [Dihydrolipoyllysine-residue (2-methylpropanoyl)transferase] S-(2-methylbutanoyl)dihydrolipoyllysine + Thiamin diphosphate (R07604, EC 1.2.4.4). Catalysed by 2-oxoisovalerate dehydrogenase E1 component: CTRC69_01790.
- [Dihydrolipoyllysine-residue succinyltransferase] S-glutaryldihydrolipoyllysine => Enzyme N6-(dihydrolipoyl)lysine + Glutaryl-CoA. Glutaryl-CoA + Enzyme N6-(dihydrolipoyl)lysine <=> CoA + [Dihydrolipoyllysine-residue succinyltransferase] S-glutaryldihydrolipoyllysine (R02571, EC 2.3.1.61). Catalysed by 2-oxoglutarate dehydrogenase E2 component (dihydrolipoamide succinyltransferase): CTRC69_02105, CTRC69_00295.
- [Dihydrolipoyllysine-residue succinyltransferase] S-succinyldihydrolipoyllysine => Succinyl-CoA + Enzyme N6-(dihydrolipoyl)lysine. Succinyl-CoA + Enzyme N6-(dihydrolipoyl)lysine <=> CoA + [Dihydrolipoyllysine-residue succinyltransferase] S-succinyldihydrolipoyllysine (R02570, EC 2.3.1.61). Catalysed by 2-oxoglutarate dehydrogenase E2 component (dihydrolipoamide succinyltransferase): CTRC69_02105, CTRC69_00295.
- (R)-Lipoate => Lipoyl-AMP. ATP + (R)-Lipoate <=> Diphosphate + Lipoyl-AMP (R07770, EC 6.3.1.20). Catalysed by lipoate---protein ligase: CTRC69_01485, CTRC69_02665.
- Octanoic acid => [Lipoyl-carrier protein E2]-N6-octanoyl-L-lysine. ATP + Octanoic acid + Lipoyl-carrier protein E2 <=> [Lipoyl-carrier protein E2]-N6-octanoyl-L-lysine + AMP + Diphosphate (R12429, EC 6.3.1.20). Catalysed by lipoate---protein ligase: CTRC69_01485, CTRC69_02665.
- (R)-Lipoate => Lipoylprotein. ATP + (R)-Lipoate + Glycine cleavage system H <=> Lipoylprotein + AMP + Diphosphate (R12433, EC 6.3.1.20). Catalysed by lipoate---protein ligase: CTRC69_01485, CTRC69_02665.
- Dihydrolipoate => Dihydrolipoyl-AMP. ATP + Dihydrolipoate <=> Dihydrolipoyl-AMP + Diphosphate (R12434). Catalysed by lipoate---protein ligase: CTRC69_01485, CTRC69_02665.
- (R)-Lipoate => Enzyme N6-(lipoyl)lysine. ATP + (R)-Lipoate + Lipoyl-carrier protein E2 <=> Enzyme N6-(lipoyl)lysine + AMP + Diphosphate (R12449, EC 6.3.1.20). Catalysed by lipoate---protein ligase: CTRC69_01485, CTRC69_02665.

[Other genes on the map]
- CTRC69_01470: glycine cleavage system protein H [K02437]

[Modules complete in this genome]
- Pyruvate oxidation, pyruvate => acetyl-CoA (M00307)
